# D-Amino acid metabolism - Achromobacter sp. JD417
KEGG pathway achj00470
Organism: Achromobacter sp. JD417 (Prokaryotes > Bacteria > Betaproteobacteria > Achromobacter)
Projected from a reference pathway through KEGG orthologs, so not all of it need apply to this organism.
Only part of this genome's gene assignments is listed here.
Class: Metabolism > Metabolism of other amino acids

Reactions
  L-Alanine <=> D-Alanine (R00401, EC 5.1.1.1). Catalysed by alanine racemase: alr (LN047_17020).
  D-Alanine => O-D-Alanyl-poly(ribitol phosphate). ATP + D-Alanine + Poly(ribitol phosphate) <=> AMP + Diphosphate + O-D-Alanyl-poly(ribitol phosphate) (R02718, EC 6.1.1.13). Catalysed by D-alanine--poly(phosphoribitol) ligase subunit 1: LN047_02965.
  D-Glutamate => UDP-N-acetylmuramoyl-L-alanyl-D-glutamate. ATP + UDP-N-acetylmuramoyl-L-alanine + D-Glutamate <=> ADP + Orthophosphate + UDP-N-acetylmuramoyl-L-alanyl-D-glutamate (R02783, EC 6.3.2.9). Catalysed by UDP-N-acetylmuramoylalanine--D-glutamate ligase: murD (LN047_03730).
  L-Glutamate <=> D-Glutamate (R00260, EC 5.1.1.3). Catalysed by glutamate racemase: murI (LN047_22305).
  D-Serine <=> Pyruvate. D-Serine <=> Pyruvate + Ammonia (R00221, EC 4.3.1.18). Catalysed by D-serine dehydratase: LN047_14080.
  LL-2,6-Diaminoheptanedioate <=> meso-2,6-Diaminoheptanedioate (R02735, EC 5.1.1.7). Catalysed by diaminopimelate epimerase: dapF (LN047_27495).
  meso-2,6-Diaminoheptanedioate => L-Lysine. meso-2,6-Diaminoheptanedioate <=> L-Lysine + CO2 (R00451, EC 4.1.1.20). Catalysed by diaminopimelate decarboxylase: lysA (LN047_16920), lysA (LN047_28015).
